A KEGG organism pathway
Organism: Sinorhizobium meliloti 1021 (Prokaryotes > Bacteria > Alphaproteobacteria > Sinorhizobium)
The steps and any description are KEGG's general ones. This genome's genes are matched to them by orthology.

Genes:
* SMc02594: Conserved hypothetical protein [K01934; EC 6.3.3.2]
* SMc03974: Conserved hypothetical protein [K01934; EC 6.3.3.2]
* folA (SMc01442): Probable dihydrofolate reductase [K00287; EC 1.5.1.3]
* glyA2 (SMa2135): GlyA2 serine hydroxymethyltransferase [K00600; EC 2.1.2.1]
* glyA1 (SMc01770): Probable serine hydroxymethyltransferase [K00600; EC 2.1.2.1]
* thyA (SMc01444): Probable thymidylate synthase [K00560; EC 2.1.1.45]
* metH (SMc03112): Probable 5-methyltetrahydrofolate--homocysteine methyltransferase (methionine synthase, vitamin-B12 dependent isozyme) protein [K00548; EC 2.1.1.13]
* bmt (SMc04325): Betaine-homocysteine methyltransferase [K00548; EC 2.1.1.13]
* SMc04342: Methyltransferase [K00548; EC 2.1.1.13]

This pathway is Folate transport and metabolism - Sinorhizobium meliloti 1021.
KEGG pathway sme04981
Class: Organismal Systems > Digestive system
